AGORA2 Fusobacterium nucleatum subsp animalis D11: Phenylalanine metabolism
Organism: Fusobacterium nucleatum subsp animalis D11
12 reactions and 13 genes.

reaction | equation | compartment | EC | gene rule | PMID
L-Arogenate hydro-lyase | L-Arogenate + proton -> Carbon dioxide + Water + L-phenylalanine | cytosol | 4.2.1.51 | 556264.3.1604_14.peg | -
Phenylalanine Transaminase | 2-Oxoglutarate + L-phenylalanine <-> L-glutamate + keto-phenylpyruvate | cytosol | 2.6.1.1, 2.6.1.42, 2.6.1.5, 2.6.1.57, 2.6.1.58, 2.6.1.9 | 556264.3.1735_16_21.peg or 556264.3.1735_16_21.peg or 556264.3.474_21.peg or 556264.3.475_21.peg | -
3-deoxy-D-arabino-heptulosonate 7-phosphate synthetase | D-Erythrose 4-phosphate + Water + Phosphoenolpyruvate -> 2-Dehydro-3-deoxy-D-arabino-heptonate 7-phosphate + hydrogenphosphate | cytosol | 4.1.2.15 | 556264.3.peg.1756 | -
3-dehydroquinate synthase | 2-Dehydro-3-deoxy-D-arabino-heptonate 7-phosphate -> 3-Dehydroquinate + hydrogenphosphate | cytosol | 4.2.3.4 | 556264.3.peg.177 | -
3-dehydroquinate dehydratase, irreversible | 3-Dehydroquinate -> 3-Dehydroshikimate + Water | cytosol | 4.2.1.10 | 556264.3.peg.2103 | -
shikimate dehydrogenase | 3-Dehydroshikimate + proton + Nicotinamide adenine dinucleotide phosphate - reduced <-> Nicotinamide adenine dinucleotide phosphate + Shikimate | cytosol | 1.1.1.25 | 556264.3.peg.2104 | -
shikimate kinase | ATP + Shikimate -> ADP + proton + Shikimate 5-phosphate | cytosol | 2.7.1.71 | 556264.3.1978_1.peg | -
3-phosphoshikimate 1-carboxyvinyltransferase | Phosphoenolpyruvate + Shikimate 5-phosphate <-> 5-O-(1-Carboxyvinyl)-3-phosphoshikimate + hydrogenphosphate | cytosol | 2.5.1.19 | 556264.3.871.peg | -
chorismate synthase | 5-O-(1-Carboxyvinyl)-3-phosphoshikimate -> chorismate + hydrogenphosphate | cytosol | 4.2.3.5 | 556264.3.869_9.peg or 556264.3.870_9.peg | -
chorismate mutase | chorismate -> Prephenate | cytosol | 5.4.99.5 | 556264.3.2105_10.peg | -
L-arogenate:2-oxoglutarate aminotransferase | L-Arogenate + Oxaloacetate <-> L-aspartate + Prephenate | cytosol | 2.6.1.57 | 556264.3.1735_16_21.peg or 556264.3.1735_16_21.peg or 556264.3.474_21.peg or 556264.3.475_21.peg | -
prephenate dehydratase | proton + Prephenate -> Carbon dioxide + Water + keto-phenylpyruvate | cytosol | 4.2.1.51 | 556264.3.1604_14.peg | -